Inorganic Ion Transport and Metabolism in Shewanella oneidensis MR-1
Subsystem of Luo2022 - iLJ1162-genome-scale metabolic network Shewanella oneidensis MR-1 (matthew169169/aivc), a genome-scale metabolic model of Shewanella oneidensis MR-1. It holds 12 reactions and 50 genes.
The model file names no subsystems; reactions are grouped by the subsystem or pathway that their identifiers have in BiGG, VMH, KEGG or MetaCyc, so a group may be only a fragment of its pathway.

reaction | equation | compartment | EC | gene rule | PMID
rxn05528_c0: Copper transporting ATPase | H2O [cytosol] + ATP [cytosol] + Cu2+ [cytosol] → ADP [cytosol] + Phosphate [cytosol] + Cu2+ [periplasm] + H+ [cytosol] | several | 3.6.3.-, 3.6.3.4, 3.A.3.-.- | SO_1689 or SO_2359 | -
rxn05195_c0: ATP phosphohydrolase ferric ion transporting | H2O [cytosol] + ATP [cytosol] + fe3 [periplasm] → ADP [cytosol] + Phosphate [cytosol] + H+ [cytosol] + fe3 [cytosol] | several | 3.6.3.30 | (SO_0743 and SO_0742 and SO_0744) or SO_2525 or SO_1690 or SO_0885 or SO_1042 or SO_1853 or SO_1271 or SO_4655 or SO_3472 or SO_3602 or SO_0398 or SO_1928 or SO_0754 or SO_1689 or SO_2510 or SO_2091 | -
rxn10343_c0: Mercury Hg plus 2 ABC transporter periplasm | H2O [cytosol] + ATP [cytosol] + Hg2+ [cytosol] → ADP [cytosol] + Phosphate [cytosol] + H+ [cytosol] + Hg2+ [periplasm] | several | - | SO_1689 | -
rxn05176_c0: thiosulfate transport via ABC system | H2O [cytosol] + ATP [cytosol] + H2S2O3 [periplasm] → ADP [cytosol] + Phosphate [cytosol] + H+ [cytosol] + H2S2O3 [cytosol] | several | 3.6.3.25 | (SO_3599 and SO_3602 and SO_3601 and SO_3600) or (SO_4655 and SO_4652 and SO_4653 and SO_4654) | -
rxn05596_c0: potassium transport out via proton antiport | H+ [periplasm] + K+ [cytosol] → H+ [cytosol] + K+ [periplasm] | several | 2.A.37.-.- | SO_0028 or SO_0057 or SO_0024 or SO_4282 or SO_0058 or SO_4281 or SO_0029 or SO_0695 or SO_3747 or SO_1481 | -
rxn05514_c0: calcium transport in/out via proton antiporter | Ca2+ [periplasm] + H+ [cytosol] → Ca2+ [cytosol] + H+ [periplasm] | several | 2.A.19.-.- | SO_1001 or SO_4475 | -
rxn08196_c0: cadmium (Cd+2) transport out via proton antiport (periplasm) | H+ [periplasm] + Cd2+ [cytosol] ⇌ H+ [cytosol] + Cd2+ [periplasm] | several | - | SO_0444 or SO_0520 | -
rxn08990_c0: nickle (Ni+2) transport out via proton antiport (periplasm) | 2 H+ [periplasm] + Ni2+ [cytosol] ⇌ 2 H+ [cytosol] + Ni2+ [periplasm] | several | - | SO_0520 or SO_2295 or SO_1178 | -
rxn08171_c0: arsenate reductase | 2 GSH + H+ + Arsenate → H2O + Oxidized glutathione + Arsenite | cytosol | 1.20.4.1 | SO_2871 or SO_0533 or SO_2745 | -
rxn08240_c0: cobalt (Co+2) transport out via proton antiport (periplasm) | H+ [periplasm] + Co2+ [cytosol] → H+ [cytosol] + Co2+ [periplasm] | several | - | SO_1178 | -
rxn05150_c0: zinc transport via ABC system | H2O [cytosol] + ATP [cytosol] + Zn2+ [periplasm] → ADP [cytosol] + Phosphate [cytosol] + Zn2+ [cytosol] + H+ [cytosol] | several | 3.6.3.5 | SO_1197 and SO_0566 and SO_0565 | -
rxn09389_c0: zinc (Zn+2) transport out via proton antiport (periplasm) | Zn2+ [cytosol] + 2 H+ [periplasm] ⇌ Zn2+ [periplasm] + 2 H+ [cytosol] | several | - | SO_3492 or SO_4692 or SO_0444 or SO_0520 or SO_1882 or SO_4475 | -

Genes: SO_1197, SO_0566, SO_0565, SO_1689, SO_2359, SO_0743, SO_0742, SO_0744, SO_2525, SO_1690, SO_0885, SO_1042, SO_1853, SO_1271, SO_4655, SO_3472, SO_3602, SO_0398, SO_1928, SO_0754, SO_2510, SO_2091, SO_3599, SO_3601, SO_3600, SO_4652, SO_4653, SO_4654, SO_0028, SO_0057, SO_0024, SO_4282, SO_0058, SO_4281, SO_0029, SO_0695, SO_3747, SO_1481, SO_1001, SO_4475, SO_0444, SO_0520, SO_2295, SO_1178, SO_3492, SO_4692, SO_1882, SO_2871, SO_0533, SO_2745